One subsystem of iCN718 strain model 1413216.3, a genome-scale metabolic model of Acinetobacter baumannii strain 1413216.3: 20 reactions and 35 genes.

1. Aspartate kinase, EC 2.7.2.4
   L-Aspartate + ATP C10H12N5O13P3 -> 4-Phospho-L-aspartate + ADP C10H12N5O10P2  (cytosol)
   Genes: ABAYE2596

2. Aspartate-semialdehyde dehydrogenase, EC 1.2.1.11
   4-Phospho-L-aspartate + H+ + NADPH -> L-Aspartate 4-semialdehyde + NADP+ + Phosphate  (cytosol)
   Genes: ABAYE3348

3. Homoserine kinase, EC 2.7.1.39
   ATP C10H12N5O13P3 + L-Homoserine -> ADP C10H12N5O10P2 + H+ + O-Phospho-L-homoserine  (cytosol)
   Genes: ABAYE0244

4. Threonine synthase, EC 4.2.3.1
   H2O + O-Phospho-L-homoserine -> Phosphate + L-Threonine  (cytosol)
   Genes: ABAYE3531

5. L-threonine deaminase, EC 4.3.1.19
   L-Threonine -> 2-Oxobutanoate + Ammonium  (cytosol)
   Genes: ABAYE0691 or ABAYE1083 or ABAYE1649

6. Threonyl-tRNA synthetase, EC 6.1.1.3
   ATP C10H12N5O13P3 + L-Threonine + TRNA(Thr) -> AMP C10H12N5O7P + Diphosphate + L-Threonyl-tRNA(Thr)  (cytosol)
   Genes: ABAYE3169

7. Phosphoglycerate dehydrogenase, EC 1.1.1.95
   3-Phospho-D-glycerate + NAD+ -> 3-Phosphohydroxypyruvate + H+ + NADH  (cytosol)
   Genes: ABAYE0332

8. Phosphoserine transaminase, EC 2.6.1.52
   3-Phosphohydroxypyruvate + L-Glutamate -> 2-Oxoglutarate + O-Phospho-L-serine  (cytosol)
   Genes: ABAYE0877

9. DABAAT, EC 2.6.1.76
   L-2,4-Diaminobutanoate + 2-Oxoglutarate + 2 H+ -> L-Aspartate 4-semialdehyde + L-Glutamate  (cytosol)
   Genes: ABAYE1026

10. Phosphoserine phosphatase (L-serine), EC 3.1.3.3
   H2O + O-Phospho-L-serine -> Phosphate + L-Serine  (cytosol)
   Genes: ABAYE0098

11. L-serine deaminase, EC 4.3.1.15, 4.3.1.17, 4.3.1.19
   L-Serine <-> Ammonium + Pyruvate  (cytosol)
   Genes: ABAYE2377 or (ABAYE0691 or ABAYE1083 or ABAYE1649)

12. D-serine deaminase, EC 4.3.1.18
   D-Serine <-> Ammonium + Pyruvate  (cytosol)
   Genes: ABAYE2819

13. Seryl-tRNA synthetase, EC 6.1.1.11
   ATP C10H12N5O13P3 + L-Serine + TRNA(Ser) -> AMP C10H12N5O7P + Diphosphate + L-Seryl-tRNA(Ser)  (cytosol)
   Genes: ABAYE0757

14. Glycine hydroxymethyltransferase, reversible, EC 2.1.2.1
   L-Serine + 5,6,7,8-Tetrahydrofolate <-> Glycine + H2O + 5,10-Methylenetetrahydrofolate  (cytosol)
   Genes: ABAYE2577 or ABAYE2646

15. Glycyl-tRNA synthetase, EC 6.1.1.14
   ATP C10H12N5O13P3 + Glycine + TRNA(Gly) -> AMP C10H12N5O7P + Glycyl-tRNA(Gly) + Diphosphate  (cytosol)
   Genes: ABAYE0367 and ABAYE0368

16. Dihydrolipoamide dehydrogenase
   Dihydrolipoyl carrier protein LarG + NAD+ -> H+ + Lipoyl carrier protein LarG + NADH  (cytosol)
   Genes: ABAYE0505 or ABAYE0782 or ABAYE1945

17. Betaine-aldehyde dehydrogenase, EC 1.2.1.8
   Betaine aldehyde + H2O + NAD+ -> Glycine betaine + 2 H+ + NADH  (cytosol)
   Genes: ABAYE1066 or ABAYE2867

18. BEF
   Betaine aldehyde + FAD + H2O -> FADH2 + Glycine betaine + 2 H+  (cytosol)
   Genes: ABAYE2868

19. CAOPT
   Aminoacetone + O2 <-> Hydrogen peroxide + Methylglyoxal + Ammonia  (cytosol)
   Genes: tynA

20. Aldose reductase (methylglyoxal), EC 1.1.1, 1.1.1.-
   H+ + Methylglyoxal + NADPH -> Acetol cytosol + NADP+  (cytosol)
   Genes: ABAYE0043 or ABAYE0109 or ABAYE0479 or ABAYE2589 or ABAYE2607 or ABAYE2613 or ABAYE2845 or ABAYE3187 or ABAYE3378

Subsystem: Glycine, serine and threonine metabolism